PHAs Metabolism in an organism or community that the file does not name
Subsystem of GCF_003459885.1 (pascalaldo/bigg_models_data), a genome-scale metabolic model of an organism or community that the file does not name. It holds 4 reactions.
The model file names no subsystems; reactions are grouped by the subsystem or pathway that their identifiers have in BiGG, VMH, KEGG or MetaCyc, so a group may be only a fragment of its pathway.

1. R 3 Hydroxyacid Acyl CoA Synthetase  C101
   3 Hydroxy 4Z decenic acid + ATP + CoA → 3 Hydroxy 4Z decenoyl CoA + AMP + Diphosphate  (cytosol)

2. 3 hydroxyacyl Coa dehydratase   R  3 hydroxy  4Z  decenyl CoA
   3 Hydroxy 4Z decenoyl CoA ⇌ 2 trans 4 cis decadienoyl CoA + H2O  (cytosol)

3. R  Hydroxyacyl CoANADP oxidoreductase
   3-Oxododecanoyl-CoA + H+ + NADPH ⇌ (R)-3-Hydroxydodecanoyl-CoA + NADP+  (cytosol)
   Rhea 45848, 45849; MetaNetX MNXR104021

4. R hydroxy acyl CoA thioesterase  C120
   (R)-3-Hydroxydodecanoyl-CoA + H2O → 3 Hydroxydodecanoic acid + CoA + H+  (cytosol)